Pathway: Ribosome biogenesis in eukaryotes - Methanosarcina sp. Kolksee
KEGG pathway mek03008
Organism: Methanosarcina sp. Kolksee (Prokaryotes > Archaea > Methanobacteriota > Methanosarcina)
The steps and any description are KEGG's general ones. This genome's genes are matched to them by orthology.
Class: Genetic Information Processing > Translation

Ribosomes are the cellular factories responsible for making proteins. In eukaryotes, ribosome biogenesis involves the production and correct assembly of four rRNAs and about 80 ribosomal proteins. It requires hundreds of factors not present in the mature particle. In the absence of these proteins, ribosome biogenesis is stalled and cell growth is terminated even under optimal growth conditions. The primary pre-rRNA transcript is assembled into the 90S pre-ribosome, which contains both 40S and 60S assembly factors. Within this complex, the pre-rRNA is cleaved. pre-60S ribosomes are subjected to several sequential processing steps in the nucleoplasm involving numerous assembly intermediates before it is exported to the cytoplasm and matured into the 60S ribosomal subunit. The pre-40S ribosome is matured to the small ribosomal subunit in the cytoplasm by cleavage.

Genes:
* MSKOL_3059: rRNA biogenesis protein Nop5/Nop56 [K14564]
* MSKOL_2732: Ribosome biogenesis protein Nop10 [K11130]
* MSKOL_0856: Ribonuclease P protein component 1 [K03538; EC 3.1.26.5]
* MSKOL_1117: Ribonuclease P protein component 2 [K03537; EC 3.1.26.5]
* MSKOL_1118: Ribonuclease P protein component 3 [K03539; EC 3.1.26.5]
* MSKOL_1094: GTP-binding protein, gtp1/obg family [K06943]
* MSKOL_0961: NMD protein affecting ribosome stability and mRNA decay [K07562]
* MSKOL_3079: Eukaryotic translation initiation factor 6 [K03264]
* MSKOL_1115: Shwachman-Bodian-Diamond syndrome protein [K14574]
* MSKOL_0654: AMP/CMP kinase AK6 [K18532; EC 2.7.4.3]
* MSKOL_2664: Serine/threonine protein kinase [K07178; EC 2.7.11.1]
* MSKOL_2586: Serine/threonine protein kinase [K07179; EC 2.7.11.1]
